Fatty acid oxidation in Campylobacter jejuni subsp jejuni CF93 6
Subsystem of AGORA2 Campylobacter jejuni subsp jejuni CF93 6, a genome-scale metabolic model of Campylobacter jejuni subsp jejuni CF93 6, version 2.01. It holds 4 reactions and 6 genes.

1. Fatty-Acyl-Acp Hydrolase (FA120ACPH), EC 3.1.2.14
   Dodecanoyl-ACP (n-C12:0ACP) + Water <=> acyl carrier protein + laurate + proton  (cytosol)

2. Acetyl Coenzyme A Acp Transacylase (ACOATA), EC 2.3.1.38
   acyl carrier protein + Acetyl-CoA <=> Acetyl-ACP + Coenzyme A  (cytosol)
   Genes: CJJCF936_RS07785 and (CJJCF936_RS02945 or CJJCF936_RS08365)

3. (3S)-3-Hydroxyacyl-CoA:NAD+ oxidoreductase (HACLCOAOR)
   (S)-3-Hydroxyacyl-CoA + Nicotinamide adenine dinucleotide <=> 3-Oxoacyl-CoA + proton + Nicotinamide adenine dinucleotide - reduced  (cytosol)
   Genes: WP_004297686.1

4. Palmitoyl-CoA:retinol O-acyltransferase (PCOAAT)
   O2 + Palmitoyl-CoA (n-C16:0CoA) + All-trans-Retinol => Retinyl Palmitate + Coenzyme A + Water  (cytosol)
   Genes: WP_002852305.1 or CJJCF936_RS04250

Genes: CJJCF936_RS07785, CJJCF936_RS02945, CJJCF936_RS08365, WP_004297686.1, WP_002852305.1, CJJCF936_RS04250